SRR9222513.asm1 (Gibbons-Lab/2021_microbiome_course_data): Polyprenyl Metabolism
Organism: an organism or community that the file does not name
6 reactions and 4 genes.
The model file names no subsystems; reactions are grouped by the subsystem or pathway that their identifiers have in BiGG, VMH, KEGG or MetaCyc, so a group may be only a fragment of its pathway.

- 2-C-methyl-D-erythritol 2,4-cyclodiphosphate + 2 Reduced ferredoxin -> 2 Oxidized ferredoxin + H2O + Hmbpp c in the cytosol. HMEDS, encoded by k141_87_14.
- 2 H+ + Hmbpp c + NADH -> H2O + Isopentenyl diphosphate + NAD+ in the cytosol. HMEDR, encoded by k141_39_7.
- Farnesyl diphosphate + 7 Isopentenyl diphosphate -> All trans Decaprenyl diphosphate + 7 Diphosphate in the cytosol. Decaprenyl synthase (EC 2.5.1.91), encoded by k141_149_21 or k141_2_45. Rhea 27802, 27803; KEGG R09249; MetaNetX MNXR97778.
- All trans Decaprenyl diphosphate + Isopentenyl diphosphate + H+ -> Diphosphate + Undecaprenyl diphosphate in the cytosol. Undecaprenyl-diphosphate synthase, encoded by k141_2_45. MetaNetX MNXR105052.
- Geranylgeranyl diphosphate + 7 Isopentenyl diphosphate + H+ -> 7 Diphosphate + Undecaprenyl diphosphate in the cytosol. IPDPUDCT, encoded by k141_2_45.
- 2-C-methyl-D-erythritol 2,4-cyclodiphosphate + H+ -> 1-hydroxy-2-methyl-2-(E)-butenyl 4-diphosphate + H2O in the cytosol. 2C-methyl-D-erythritol 2,4 cyclodiphosphate dehydratase, encoded by k141_87_14. MetaNetX MNXR101447.